Taurine and hypotaurine metabolism in Bacillus thuringiensis (strain BMB171)
Subsystem of Path2Models BMID000000141257, a genome-scale metabolic model of Bacillus thuringiensis (strain BMB171). It holds 5 reactions and 13 genes.
The model assigns no subsystems; reactions are grouped by the KEGG pathway of their KEGG reaction, so a group may be only a fragment of its pathway. Arrows are two-way because the pipeline did not curate directions.

reaction | equation | compartment | EC | gene rule | PMID
MNXR621_i: L-Alanine:NAD+ oxidoreductase (deaminating) | H2O + L-alanine zwitterion + NAD(+) <=> H(+) + NADH(2-) + NH4(+) + pyruvate | intracellular | 1.4.1.1 | BMB171_C0517 or BMB171_C4263 or MetaCyc_GJBQ_606_MONOMER or MetaCyc_GJBQ_4382_MONOMER | -
MNXR32818_i: L-glutamate:NAD+ oxidoreductase (deaminating) | H2O + NAD(+) + L-glutamate <=> H(+) + NADH(2-) + NH4(+) + 2-oxoglutarate | intracellular | 1.4.1.2, 1.4.1.3, 1.4.1.4 | BMB171_C1324 or BMB171_C0452 or BMB171_C1377 or MetaCyc_GJBQ_1437_MONOMER | -
MNXR4502_i: acetyl-CoA:phosphate acetyltransferase | CoA + acetyl phosphate(2-) <=> acetyl-CoA(4-) + phosphate | intracellular | 2.3.1.8 | BMB171_C4982 or MetaCyc_GJBQ_5127_MONOMER | -
MNXR390_i: ATP:acetate phosphotransferase | acetyl phosphate(2-) + ADP <=> acetate + ATP | intracellular | 2.7.2.1, 2.7.2.15 | BMB171_C4277 or MetaCyc_GJBQ_4396_MONOMER | -
MNXR1352_i: L-Cysteine:oxygen oxidoreductase | H(+) + 3-sulfino-L-alanine <=> dioxygen + L-cysteine zwitterion | intracellular | 1.13.11.20 | MetaCyc_GJBQ_2486_MONOMER | -

Genes: BMB171_C0517, BMB171_C4263, MetaCyc_GJBQ_606_MONOMER, MetaCyc_GJBQ_4382_MONOMER, BMB171_C1324, BMB171_C0452, BMB171_C1377, MetaCyc_GJBQ_1437_MONOMER, BMB171_C4982, MetaCyc_GJBQ_5127_MONOMER, BMB171_C4277, MetaCyc_GJBQ_4396_MONOMER, MetaCyc_GJBQ_2486_MONOMER